Miscellaneous in Corynebacterium amycolatum SK46
Subsystem of AGORA 1.03 Corynebacterium amycolatum SK46, a genome-scale metabolic model of Corynebacterium amycolatum SK46. It holds 3 reactions and 2 genes.

reaction | equation | compartment | EC | gene rule | PMID
H2CO3D: Carboxylic Acid Dissociation | CO2 + H2O <=> H+ + Bicarbonate | cytosol | - | g.2252.peg.1965 | -
PPA2: Inorganic Triphosphatase | H2O + triphosphate(5-) => H+ + phosphate + Diphosphate | cytosol | 3.6.1.25 | - | -
PRDX: Peroxidase (Multiple Substrates) | Hydrogen peroxide + methanol => formaldehyde + 2 H2O | cytosol | 1.11.1.21, 1.11.1.6, 1.11.1.7 | g.2252.peg.1542 | -